One subsystem of 2014_05_05_model (marichards/methanococcus), a genome-scale metabolic model of Methanococcus maripaludis S2: 18 reactions and 14 genes.
The model file names no subsystems; reactions are grouped by the subsystem or pathway that their identifiers have in BiGG, VMH, KEGG or MetaCyc, so a group may be only a fragment of its pathway.

reaction | equation | compartment | EC | gene rule | PMID
L-Homoserine:NADP+ oxidoreductase | NADP + L-Homoserine <=> H + NADPH + L-Aspartate4-semialdehyde | cytosol | 1.1.1.3 | fig|267377.1.peg.1702 | -
L-Homoserine:NAD+ oxidoreductase | NAD + L-Homoserine <=> H + NADH + L-Aspartate4-semialdehyde | cytosol | 1.1.1.3 | fig|267377.1.peg.1702 | -
3-Phospho-D-glycerate:NAD+ 2-oxidoreductase | NAD + 3-Phosphoglycerate <=> H + NADH + 3-Phosphonooxypyruvate | cytosol | 1.1.1.95 | fig|267377.1.peg.1588 or fig|267377.1.peg.870 | -
3-Phosphoserine:2-oxoglutarate aminotransferase | 3-Phosphonooxypyruvate + L-Glutamate => 2-Oxoglutarate + phosphoserine | cytosol | 2.6.1.52 | fig|267377.1.peg.391 | -
L-O-Phosphoserine phosphohydrolase | H2O + phosphoserine => H + Phosphate + L-Serine | cytosol | 3.1.3.3 | fig|267377.1.peg.542 or fig|267377.1.peg.541 | -
L-Serine hydro-lyase (adding indoleglycerol-phosphate) | L-Serine + Indoleglycerol_phosphate => H2O + Glyceraldehyde3-phosphate + L-Tryptophan | cytosol | 4.2.1.20 | fig|267377.1.peg.1002 and fig|267377.1.peg.1003 | -
5,10-Methylenetetrahydrofolate:glycine hydroxymethyltransferase | L-Serine + Tetrahydrofolate => H2O + Glycine + 5-10-Methylenetetrahydrofolate | cytosol | 2.1.2.1 | unknown gene | -
L-Serine hydro-lyase (adding homocysteine) | H2S + L-Serine => H2O + L-Cysteine | cytosol | 4.2.1.22 | unknown gene | -
ATP:L-homoserine O-phosphotransferase | L-Homoserine + ATP <=> ADP + O-Phospho-L-homoserine | cytosol | 2.7.1.39 | fig|267377.1.peg.295 | -
O-Phospho-L-homoserine phospho-lyase (adding water) | H2O + O-Phospho-L-homoserine => H + L-Threonine + Phosphate | cytosol | 4.2.3.1, 4.2.99.2 | fig|267377.1.peg.135 | -
L-threonine ammonia-lyase | L-Threonine => NH3 + 2-Oxobutyrate | cytosol | 4.3.1.19 | unknown gene | -
L-Threonine:NAD+ oxidoreductase | L-Threonine + NAD => H + NADH + L-2-Amino-acetoacetate | cytosol | 1.1.1.103 | unknown gene | -
Succinyl-CoA:glycine C-succinyl-transferase(decarboxylating) | CoA + L-2-Amino-acetoacetate => Acetyl-CoA + Glycine | cytosol | 2.3.1.29 | fig|267377.1.peg.1574 | -
L-Threonine acetaldehyde-lyase | L-Threonine => Glycine + Acetaldehyde | cytosol | 4.1.2.5 | unknown gene | -
ATP:L-aspartate 4-phosphotransferase | H + ATP + L-Aspartate <=> ADP + 4-Phospho-L-aspartate | cytosol | 2.7.2.4 | fig|267377.1.peg.1017 | -
L-Aspartate-4-semialdehyde:NADP+ oxidoreductase (phosphorylating) | NADPH + 4-Phospho-L-aspartate => NADP + Phosphate + L-Aspartate4-semialdehyde | cytosol | 1.2.1.11 | fig|267377.1.peg.1391 | -
dihydrolipoylprotein:NAD+ oxidoreductase | NAD + Dihydrolipolprotein <=> H + NADH + Lipoylprotein | cytosol | 1.8.1.4 | fig|267377.1.peg.1332 | -
(R)-1-Aminopropan-2-ol:NAD+ oxidoreductase | NAD + 1-Aminopropan-2-ol => H + NADH + Aminoacetone | cytosol | 1.1.1.75 | unknown gene | -

Genes: fig|267377.1.peg.1702, fig|267377.1.peg.1588, fig|267377.1.peg.870, fig|267377.1.peg.135, fig|267377.1.peg.1002, fig|267377.1.peg.1003, fig|267377.1.peg.295, fig|267377.1.peg.1017, fig|267377.1.peg.1391, fig|267377.1.peg.1332, fig|267377.1.peg.542, fig|267377.1.peg.541, fig|267377.1.peg.391, fig|267377.1.peg.1574

Subsystem: Glycine, serine and threonine metabolism